Pathway: Carbon metabolism - Leucobacter tenebrionis
KEGG pathway ltn01200
Organism: Leucobacter tenebrionis (Prokaryotes > Bacteria > Actinomycetota > Leucobacter)
The steps and any description are KEGG's general ones. This genome's genes are matched to them by orthology.
Class: Pathway map

[Pentose phosphate pathway (Pentose phosphate cycle) (module M00004, complete in this genome)]
Step 1: beta-D-Glucose 6-phosphate => D-Glucono-1,5-lactone 6-phosphate. beta-D-Glucose 6-phosphate + NADP+ <=> D-Glucono-1,5-lactone 6-phosphate + NADPH + H+ (R02736, EC 1.1.1.363, 1.1.1.49). Catalysed by glucose-6-phosphate 1-dehydrogenase: zwf (KVY00_00670). Alternatively: beta-D-Glucose 6-phosphate + NAD+ <=> D-Glucono-1,5-lactone 6-phosphate + NADH + H+ (R10907, EC 1.1.1.363). Catalysed by glucose-6-phosphate 1-dehydrogenase: zwf.
Step 2: D-Glucono-1,5-lactone 6-phosphate => 6-Phospho-D-gluconate. D-Glucono-1,5-lactone 6-phosphate + H2O <=> 6-Phospho-D-gluconate (R02035, EC 3.1.1.31). Catalysed by 6-phosphogluconolactonase: pgl (KVY00_00655).
Step 3: 6-Phospho-D-gluconate => D-Ribulose 5-phosphate. 6-Phospho-D-gluconate + NADP+ <=> D-Ribulose 5-phosphate + CO2 + NADPH + H+ (R01528, EC 1.1.1.44). Catalysed by 6-phosphogluconate dehydrogenase: gndA (KVY00_00660). Alternatively: 6-Phospho-D-gluconate + NAD+ <=> D-Ribulose 5-phosphate + CO2 + NADH + H+ (R10221, EC 1.1.1.343). Catalysed by 6-phosphogluconate dehydrogenase: gndA.
Step 4: D-Ribulose 5-phosphate <=> D-Xylulose 5-phosphate (R01529, EC 5.1.3.1). Catalysed by ribulose-phosphate 3-epimerase: KVY00_05855, rpe (KVY00_15430).
Step 5: From the product of step 3: D-Ribulose 5-phosphate <=> D-Ribose 5-phosphate. D-Ribose 5-phosphate <=> D-Ribulose 5-phosphate (R01056, EC 5.3.1.6). Catalysed by ribose 5-phosphate isomerase B: KVY00_02490.
Step 6: D-Ribose 5-phosphate + D-Xylulose 5-phosphate <=> Sedoheptulose 7-phosphate + D-Glyceraldehyde 3-phosphate. Sedoheptulose 7-phosphate + D-Glyceraldehyde 3-phosphate <=> D-Ribose 5-phosphate + D-Xylulose 5-phosphate (R01641, EC 2.2.1.1). Catalysed by transketolase: tkt (KVY00_00715).
Step 7: Sedoheptulose 7-phosphate + D-Glyceraldehyde 3-phosphate <=> D-Erythrose 4-phosphate + D-Fructose 6-phosphate (R08575, EC 2.2.1.2). Catalysed by transaldolase: tal (KVY00_00720), KVY00_05820.
Step 8: D-Erythrose 4-phosphate + D-Xylulose 5-phosphate <=> D-Fructose 6-phosphate + D-Glyceraldehyde 3-phosphate. D-Fructose 6-phosphate + D-Glyceraldehyde 3-phosphate <=> D-Erythrose 4-phosphate + D-Xylulose 5-phosphate (R01067, EC 2.2.1.1). Catalysed by transketolase: tkt.
Step 9: D-Fructose 6-phosphate <=> alpha-D-Glucose 6-phosphate. alpha-D-Glucose 6-phosphate <=> D-Fructose 6-phosphate (R13199, EC 5.3.1.9). Catalysed by glucose-6-phosphate isomerase: KVY00_00725.
Step 10: alpha-D-Glucose 6-phosphate <=> beta-D-Glucose 6-phosphate (R02739, EC 5.3.1.9). Catalysed by glucose-6-phosphate isomerase: KVY00_00725.

[Glycolysis (Embden-Meyerhof pathway), glucose => pyruvate (module M00001, complete in this genome)]
Step 1: alpha-D-Glucose => alpha-D-Glucose 6-phosphate. Polyphosphate + alpha-D-Glucose <=> Polyphosphate + alpha-D-Glucose 6-phosphate (R02189, EC 2.7.1.63). Catalysed by polyphosphate glucokinase: KVY00_09900.
Step 2: alpha-D-Glucose 6-phosphate <=> D-Fructose 6-phosphate. Reaction R13199 (KVY00_00725), as in step 9 of module M00004.
Step 3: D-Fructose 6-phosphate => D-Fructose 1,6-bisphosphate. ATP + D-Fructose 6-phosphate <=> ADP + D-Fructose 1,6-bisphosphate (R00756, EC 2.7.1.11). Catalysed by ATP-dependent phosphofructokinase / diphosphate-dependent phosphofructokinase: KVY00_11295.
Step 4: D-Fructose 1,6-bisphosphate <=> Glycerone phosphate + D-Glyceraldehyde 3-phosphate (R01068, EC 4.1.2.13). Catalysed by fructose-bisphosphate aldolase, class II: fbaA (KVY00_13020).
Step 5: Glycerone phosphate <=> D-Glyceraldehyde 3-phosphate. D-Glyceraldehyde 3-phosphate <=> Glycerone phosphate (R01015, EC 5.3.1.1). Catalysed by triosephosphate isomerase (TIM): tpiA (KVY00_00740).
Step 6: D-Glyceraldehyde 3-phosphate <=> 3-Phospho-D-glyceroyl phosphate. D-Glyceraldehyde 3-phosphate + Orthophosphate + NAD+ <=> 3-Phospho-D-glyceroyl phosphate + NADH + H+ (R01061, EC 1.2.1.12). Catalysed by glyceraldehyde 3-phosphate dehydrogenase (phosphorylating): KVY00_01330, gap (KVY00_03990).
Step 7: 3-Phospho-D-glyceroyl phosphate <=> 3-Phospho-D-glycerate. ATP + 3-Phospho-D-glycerate <=> ADP + 3-Phospho-D-glyceroyl phosphate (R01512, EC 2.7.2.3). Catalysed by phosphoglycerate kinase: KVY00_00745.
Step 8: 3-Phospho-D-glycerate <=> 2-Phospho-D-glycerate. 2-Phospho-D-glycerate <=> 3-Phospho-D-glycerate (R01518, EC 5.4.2.11). Catalysed by 2,3-bisphosphoglycerate-dependent phosphoglycerate mutase: KVY00_12445.
Step 9: 2-Phospho-D-glycerate <=> Phosphoenolpyruvate. 2-Phospho-D-glycerate <=> Phosphoenolpyruvate + H2O (R00658, EC 4.2.1.11). Catalysed by enolase 1/2/3: eno (KVY00_04230).
Step 10: Phosphoenolpyruvate => Pyruvate. ATP + Pyruvate <=> ADP + Phosphoenolpyruvate (R00200, EC 2.7.1.40). Catalysed by pyruvate kinase: pyk (KVY00_00005).

[Citrate cycle (TCA cycle, Krebs cycle) (module M00009, complete in this genome)]
Step 1: Acetyl-CoA + Oxaloacetate <=> Citrate. Citrate + CoA <=> Acetyl-CoA + H2O + Oxaloacetate (R00351, EC 2.3.3.1, 2.3.3.5). Catalysed by citrate synthase: KVY00_03460; 2-methylcitrate synthase: KVY00_03530.
Step 2: Citrate => Isocitrate. Citrate <=> cis-Aconitate + H2O (R01325, EC 4.2.1.3). Catalysed by aconitate hydratase A / 2-methylisocitrate dehydratase: acnA (KVY00_01100). Then: Isocitrate <=> cis-Aconitate + H2O (R01900, EC 4.2.1.3). Catalysed by aconitate hydratase A / 2-methylisocitrate dehydratase: acnA. Alternatively: Citrate <=> Isocitrate (R01324, EC 4.2.1.3). Catalysed by aconitate hydratase A / 2-methylisocitrate dehydratase: acnA.
Step 3: Isocitrate => 2-Oxoglutarate. Isocitrate + NADP+ <=> Oxalosuccinate + NADPH + H+ (R01899, EC 1.1.1.42). Catalysed by isocitrate dehydrogenase: KVY00_06600. Then: Oxalosuccinate <=> 2-Oxoglutarate + CO2 (R00268, EC 1.1.1.42). Catalysed by isocitrate dehydrogenase: KVY00_06600. Alternatively: Isocitrate + NADP+ <=> 2-Oxoglutarate + CO2 + NADPH + H+ (R00267, EC 1.1.1.42). Catalysed by isocitrate dehydrogenase: KVY00_06600.
Step 4: 2-Oxoglutarate + Enzyme N6-(lipoyl)lysine => [Dihydrolipoyllysine-residue succinyltransferase] S-succinyldihydrolipoyllysine. 2-Oxoglutarate + Thiamin diphosphate <=> 3-Carboxy-1-hydroxypropyl-ThPP + CO2 (R00621, EC 1.2.4.2). Catalysed by multifunctional 2-oxoglutarate metabolism enzyme: KVY00_04445. Then: 3-Carboxy-1-hydroxypropyl-ThPP + Enzyme N6-(lipoyl)lysine <=> [Dihydrolipoyllysine-residue succinyltransferase] S-succinyldihydrolipoyllysine + Thiamin diphosphate (R03316, EC 1.2.4.2). Catalysed by multifunctional 2-oxoglutarate metabolism enzyme: KVY00_04445. Alternatively: 2-Oxoglutarate + Enzyme N6-(lipoyl)lysine <=> [Dihydrolipoyllysine-residue succinyltransferase] S-succinyldihydrolipoyllysine + CO2 (R01700, EC 1.2.4.2). Catalysed by multifunctional 2-oxoglutarate metabolism enzyme: KVY00_04445.
Step 5: [Dihydrolipoyllysine-residue succinyltransferase] S-succinyldihydrolipoyllysine => Succinyl-CoA + Enzyme N6-(dihydrolipoyl)lysine. Succinyl-CoA + Enzyme N6-(dihydrolipoyl)lysine <=> CoA + [Dihydrolipoyllysine-residue succinyltransferase] S-succinyldihydrolipoyllysine (R02570, EC 2.3.1.61). Catalysed by multifunctional 2-oxoglutarate metabolism enzyme: KVY00_04445.
Step 6: Enzyme N6-(dihydrolipoyl)lysine => Enzyme N6-(lipoyl)lysine. Enzyme N6-(dihydrolipoyl)lysine + NAD+ <=> Enzyme N6-(lipoyl)lysine + NADH + H+ (R07618, EC 1.8.1.4). Catalysed by dihydrolipoyl dehydrogenase: lpdA (KVY00_01170).
Step 7: Succinyl-CoA <=> Succinate. ATP + Succinate + CoA <=> ADP + Orthophosphate + Succinyl-CoA (R00405, EC 6.2.1.5). Catalysed by succinyl-CoA synthetase alpha subunit: sucD (KVY00_04620); succinyl-CoA synthetase beta subunit: sucC (KVY00_04625).
Step 8: Succinate <=> Fumarate. Quinone + Succinate <=> Hydroquinone + Fumarate (R02164, EC 1.3.5.1). Catalysed by succinate dehydrogenase flavoprotein subunit: sdhA (KVY00_07720), KVY00_13435; succinate dehydrogenase iron-sulfur subunit: KVY00_07715; succinate dehydrogenase cytochrome b subunit: sdhC (KVY00_07730); succinate dehydrogenase membrane anchor subunit: KVY00_07725.
Step 9: Fumarate <=> (S)-Malate. (S)-Malate <=> Fumarate + H2O (R01082, EC 4.2.1.2). Catalysed by fumarate hydratase, class II: KVY00_12975.
Step 10: (S)-Malate => Oxaloacetate. (S)-Malate + NAD+ <=> Oxaloacetate + NADH + H+ (R00342, EC 1.1.1.37). Catalysed by malate dehydrogenase: KVY00_03390. Alternatively: (S)-Malate + Quinone <=> Oxaloacetate + Hydroquinone (R00361, EC 1.1.5.4). Catalysed by malate dehydrogenase (quinone): KVY00_11495.

[Methylcitrate cycle (module M00982, complete in this genome)]
Step 1: Oxaloacetate + Propanoyl-CoA <=> 2-Methylcitrate. 2-Methylcitrate + CoA <=> Propanoyl-CoA + Oxaloacetate + H2O (R00931, EC 2.3.3.5). Catalysed by 2-methylcitrate synthase: KVY00_03530.
Step 2: 2-Methylcitrate => 2-Methyl-trans-aconitate. Reaction R11263. No gene is listed for this step.
Step 3: 2-Methyl-trans-aconitate <=> (Z)-But-2-ene-1,2,3-tricarboxylate (R11264, EC 5.3.3.-). Catalysed by 2-methylaconitate isomerase: KVY00_10320.
Alternative to steps 2-3: 2-Methylcitrate => (Z)-But-2-ene-1,2,3-tricarboxylate. 2-Methylcitrate <=> (Z)-But-2-ene-1,2,3-tricarboxylate + H2O (R04424, EC 4.2.1.79). Catalysed by 2-methylcitrate dehydratase: KVY00_03540.
Step 4: (Z)-But-2-ene-1,2,3-tricarboxylate <=> (2S,3R)-3-Hydroxybutane-1,2,3-tricarboxylate. (2S,3R)-3-Hydroxybutane-1,2,3-tricarboxylate <=> (Z)-But-2-ene-1,2,3-tricarboxylate + H2O (R04425, EC 4.2.1.99). Catalysed by aconitate hydratase A / 2-methylisocitrate dehydratase: acnA.
Step 5: (2S,3R)-3-Hydroxybutane-1,2,3-tricarboxylate <=> Succinate. (2S,3R)-3-Hydroxybutane-1,2,3-tricarboxylate <=> Pyruvate + Succinate (R00409, EC 4.1.3.30). Catalysed by isocitrate/methylisocitrate lyase: KVY00_02360; methylisocitrate lyase: prpB (KVY00_03535).
Step 6: Succinate <=> Fumarate. Reaction R02164 (sdhA, KVY00_13435, KVY00_07715, sdhC, KVY00_07725), as in step 8 of module M00009.
Step 7: Fumarate <=> (S)-Malate. Reaction R01082 (KVY00_12975), as in step 9 of module M00009.
Step 8: (S)-Malate => Oxaloacetate. Reaction R00342 (KVY00_03390), as in step 10 of module M00009. Alternatively: Reaction R00361 (KVY00_11495), as in step 10 of module M00009.

[Glyoxylate cycle (module M00012, complete in this genome)]
Step 1: Acetyl-CoA + Oxaloacetate <=> Citrate. Reaction R00351 (KVY00_03460, KVY00_03530), as in step 1 of module M00009.
Step 2: Citrate => cis-Aconitate. Reaction R01325 (acnA), as in step 2 of module M00009.
Step 3: cis-Aconitate => Isocitrate. Reaction R01900 (acnA), as in step 2 of module M00009.
Step 4: Isocitrate => Glyoxylate. Isocitrate <=> Succinate + Glyoxylate (R00479, EC 4.1.3.1). Catalysed by isocitrate/methylisocitrate lyase: KVY00_02360.
Step 5: Acetyl-CoA + Glyoxylate <=> (S)-Malate. (S)-Malate + CoA <=> Acetyl-CoA + H2O + Glyoxylate (R00472, EC 2.3.3.9). Catalysed by malate synthase: aceB (KVY00_15145).
Step 6: (S)-Malate <=> Oxaloacetate. Reaction R00342 (KVY00_03390), as in step 10 of module M00009.

[Serine biosynthesis, glycerate-3P => serine (module M00020, complete in this genome)]
Step 1: 3-Phospho-D-glycerate => 3-Phosphonooxypyruvate. 3-Phospho-D-glycerate + NAD+ <=> 3-Phosphonooxypyruvate + NADH + H+ (R01513, EC 1.1.1.95). Catalysed by D-3-phosphoglycerate dehydrogenase / 2-oxoglutarate reductase: serA (KVY00_03915), KVY00_08995.
Step 2: 3-Phosphonooxypyruvate => O-Phospho-L-serine. O-Phospho-L-serine + 2-Oxoglutarate <=> 3-Phosphonooxypyruvate + L-Glutamate (R04173, EC 2.6.1.52). Catalysed by phosphoserine aminotransferase: serC (KVY00_05790).
Step 3: O-Phospho-L-serine => L-Serine. O-Phospho-L-serine + H2O <=> L-Serine + Orthophosphate (R00582, EC 3.1.3.3). Catalysed by phosphoserine phosphatase: serB (KVY00_00605).

[Cysteine biosynthesis, serine => cysteine (module M00021, complete in this genome)]
Step 1: L-Serine => O-Acetyl-L-serine. L-Serine + Acetyl-CoA <=> O-Acetyl-L-serine + CoA (R00586, EC 2.3.1.30). Catalysed by serine O-acetyltransferase: cysE (KVY00_13635).
Step 2: O-Acetyl-L-serine + Hydrogen sulfide => L-Cysteine. O-Acetyl-L-serine + Hydrogen sulfide <=> L-Cysteine + Acetate (R00897, EC 2.5.1.47). Catalysed by cysteine synthase: cysK (KVY00_13640).

[Phosphate acetyltransferase-acetate kinase pathway, acetyl-CoA => acetate (module M00579, complete in this genome)]
Step 1: Acetyl-CoA <=> Acetyl phosphate. Acetyl-CoA + Orthophosphate <=> CoA + Acetyl phosphate (R00230, EC 2.3.1.8). Catalysed by phosphate acetyltransferase: pta (KVY00_06365).
Step 2: Acetyl phosphate <=> Acetate. ATP + Acetate <=> ADP + Acetyl phosphate (R00315, EC 2.7.2.1). Catalysed by acetate kinase: KVY00_06360.

[Reductive pentose phosphate cycle (Calvin cycle) (module M00165, partly present)]
Step 1: CO2 + D-Ribulose 1,5-bisphosphate => 3-Phospho-D-glycerate. Reaction R00024. No gene is listed for this step.
Step 2: 3-Phospho-D-glycerate <=> 3-Phospho-D-glyceroyl phosphate. Reaction R01512 (KVY00_00745), as in step 7 of module M00001.
Step 3: 3-Phospho-D-glyceroyl phosphate <=> D-Glyceraldehyde 3-phosphate. Reaction R01061 (KVY00_01330, gap), as in step 6 of module M00001.
Step 4: D-Glyceraldehyde 3-phosphate <=> Glycerone phosphate. Reaction R01015 (tpiA), as in step 5 of module M00001.
Step 5: D-Glyceraldehyde 3-phosphate + Glycerone phosphate <=> D-Fructose 1,6-bisphosphate. Reaction R01068 (fbaA), as in step 4 of module M00001.
Step 6: D-Fructose 1,6-bisphosphate => D-Fructose 6-phosphate. D-Fructose 1,6-bisphosphate + H2O <=> D-Fructose 6-phosphate + Orthophosphate (R00762, EC 3.1.3.11). Catalysed by fructose-1,6-bisphosphatase II: glpX (KVY00_13025).
Step 7: D-Fructose 6-phosphate + D-Glyceraldehyde 3-phosphate <=> D-Erythrose 4-phosphate + D-Xylulose 5-phosphate. Reaction R01067 (tkt), as in step 8 of module M00004.
Step 8: D-Erythrose 4-phosphate + Glycerone phosphate => Sedoheptulose 1,7-bisphosphate. Sedoheptulose 1,7-bisphosphate <=> Glycerone phosphate + D-Erythrose 4-phosphate (R01829, EC 4.1.2.13). Catalysed by fructose-bisphosphate aldolase, class II: fbaA.
Step 9: From the product of step 7: D-Erythrose 4-phosphate + D-Fructose 6-phosphate <=> Sedoheptulose 7-phosphate + D-Glyceraldehyde 3-phosphate. Reaction R08575 (tal, KVY00_05820), as in step 7 of module M00004.
Step 10: From the product of step 8: Sedoheptulose 1,7-bisphosphate => Sedoheptulose 7-phosphate. Reaction R01845. No gene is listed for this step.
Step 11: Sedoheptulose 7-phosphate + D-Glyceraldehyde 3-phosphate <=> D-Ribose 5-phosphate + D-Xylulose 5-phosphate. Reaction R01641 (tkt), as in step 6 of module M00004.
Step 12: D-Ribose 5-phosphate <=> D-Ribulose 5-phosphate. Reaction R01056 (KVY00_02490), as in step 5 of module M00004.
Step 13: From the product of step 11: D-Xylulose 5-phosphate <=> D-Ribulose 5-phosphate. Reaction R01529 (KVY00_05855, rpe), as in step 4 of module M00004.
Step 14: D-Ribulose 5-phosphate => D-Ribulose 1,5-bisphosphate. Reaction R01523. No gene is listed for this step.

[Semi-phosphorylative Entner-Doudoroff pathway, gluconate => glycerate-3P (module M00308, partly present)]
Step 1: D-Gluconic acid => 2-Dehydro-3-deoxy-D-gluconate. Reaction R01538. No gene is listed for this step.
Step 2: 2-Dehydro-3-deoxy-D-gluconate => 2-Dehydro-3-deoxy-6-phospho-D-gluconate. ATP + 2-Dehydro-3-deoxy-D-gluconate <=> ADP + 2-Dehydro-3-deoxy-6-phospho-D-gluconate (R01541, EC 2.7.1.45). Catalysed by 2-dehydro-3-deoxygluconokinase: KVY00_06670.
Step 3: 2-Dehydro-3-deoxy-6-phospho-D-gluconate <=> D-Glyceraldehyde 3-phosphate + Pyruvate (R05605, EC 4.1.2.14). Catalysed by 2-dehydro-3-deoxyphosphogluconate aldolase / (4S)-4-hydroxy-2-oxoglutarate aldolase: KVY00_06645.
Step 4: D-Glyceraldehyde 3-phosphate <=> 3-Phospho-D-glyceroyl phosphate. Reaction R01061 (KVY00_01330, gap), as in step 6 of module M00001.
Step 5: 3-Phospho-D-glyceroyl phosphate <=> 3-Phospho-D-glycerate. Reaction R01512 (KVY00_00745), as in step 7 of module M00001.

[Further reactions]
Acetyl-CoA => Malonyl-CoA. ATP + Acetyl-CoA + HCO3- <=> ADP + Orthophosphate + Malonyl-CoA (R00742, EC 6.4.1.2). Catalysed by acetyl-CoA/propionyl-CoA/long-chain acyl-CoA carboxylase, biotin carboxylase, biotin carboxyl carrier protein: KVY00_00160, KVY00_07115.
Propanoyl-CoA => (S)-Methylmalonyl-CoA. ATP + Propanoyl-CoA + HCO3- <=> ADP + Orthophosphate + (S)-Methylmalonyl-CoA (R01859, EC 6.4.1.3). Catalysed by acetyl-CoA/propionyl-CoA/long-chain acyl-CoA carboxylase, biotin carboxylase, biotin carboxyl carrier protein: KVY00_00160, KVY00_07115; propionyl-CoA/long-chain acyl-CoA carboxylase carboxyl transferase subunit: KVY00_06995.
Acetoacetyl-CoA <=> Acetyl-CoA. 2 Acetyl-CoA <=> CoA + Acetoacetyl-CoA (R00238, EC 2.3.1.9). Catalysed by acetyl-CoA C-acetyltransferase: KVY00_08215, KVY00_10465.
Pyruvate => Oxaloacetate. ATP + Pyruvate + HCO3- <=> ADP + Orthophosphate + Oxaloacetate (R00344, EC 6.4.1.1). Catalysed by pyruvate carboxylase: KVY00_15175.
Glycine => L-Serine. 5,10-Methylenetetrahydrofolate + Glycine + H2O <=> Tetrahydrofolate + L-Serine (R00945, EC 2.1.2.1). Catalysed by glycine hydroxymethyltransferase: KVY00_06965.
Glycine => Ammonia. Glycine + Tetrahydrofolate + NAD+ <=> 5,10-Methylenetetrahydrofolate + Ammonia + CO2 + NADH + H+ (R01221, EC 1.4.1.27). Catalysed by dihydrolipoyl dehydrogenase: lpdA.
Acetate => Acetyl-CoA. ATP + Acetate + CoA <=> AMP + Diphosphate + Acetyl-CoA (R00235, EC 6.2.1.1). Catalysed by acetyl-CoA synthetase: acs (KVY00_01570), acs (KVY00_06310), KVY00_07450.
10-Formyltetrahydrofolate => 5,10-Methenyltetrahydrofolate. 5,10-Methenyltetrahydrofolate + H2O <=> 10-Formyltetrahydrofolate + H+ (R01655, EC 3.5.4.9). Catalysed by methylenetetrahydrofolate dehydrogenase (NADP+) / methenyltetrahydrofolate cyclohydrolase: KVY00_06960.
5,10-Methenyltetrahydrofolate => 5,10-Methylenetetrahydrofolate. 5,10-Methylenetetrahydrofolate + NADP+ <=> 5,10-Methenyltetrahydrofolate + NADPH (R01220, EC 1.5.1.5). Catalysed by methylenetetrahydrofolate dehydrogenase (NADP+) / methenyltetrahydrofolate cyclohydrolase: KVY00_06960.
5,10-Methylenetetrahydrofolate => 5-Methyltetrahydrofolate. 5-Methyltetrahydrofolate + NAD+ <=> 5,10-Methylenetetrahydrofolate + NADH + H+ (R07168, EC 1.5.1.54). Catalysed by methylenetetrahydrofolate reductase (NADH): KVY00_03695.
Propanoyl-CoA => Propenoyl-CoA. Propanoyl-CoA + Oxygen <=> Propenoyl-CoA + Hydrogen peroxide (R12356, EC 1.3.3.6). Catalysed by acyl-CoA oxidase: KVY00_12475.
3-Oxopropanoate => Acetyl-CoA. 3-Oxopropanoate + CoA + NAD+ <=> Acetyl-CoA + CO2 + NADH + H+ (R00705, EC 1.2.1.18, 1.2.1.27). Catalysed by malonate-semialdehyde dehydrogenase (acetylating) / methylmalonate-semialdehyde dehydrogenase: KVY00_09100, KVY00_10840.
3-Oxopropanoate => Acetyl-CoA. 3-Oxopropanoate + CoA + NADP+ <=> Acetyl-CoA + CO2 + NADPH + H+ (R00706, EC 1.2.1.18). Catalysed by malonate-semialdehyde dehydrogenase (acetylating) / methylmalonate-semialdehyde dehydrogenase: KVY00_09100, KVY00_10840.
Dihydrolipoylprotein => Lipoylprotein. Dihydrolipoylprotein + NAD+ <=> Lipoylprotein + NADH + H+ (R03815, EC 1.8.1.4). Catalysed by dihydrolipoyl dehydrogenase: lpdA.
D-Ribose 5-phosphate <=> 5-Phospho-alpha-D-ribose 1-diphosphate. ATP + D-Ribose 5-phosphate <=> AMP + 5-Phospho-alpha-D-ribose 1-diphosphate (R01049, EC 2.7.6.1). Catalysed by ribose-phosphate pyrophosphokinase: KVY00_13895.
2-Oxoglutarate <=> L-Glutamate. L-Glutamate + NADP+ + H2O <=> 2-Oxoglutarate + Ammonia + NADPH + H+ (R00248, EC 1.4.1.3). Catalysed by glutamate dehydrogenase (NAD(P)+): KVY00_04270.
Pyruvate => Acetyl-CoA. Pyruvate + CoA + NAD+ <=> Acetyl-CoA + CO2 + NADH + H+ (R00209, EC 1.2.1.104). Catalysed by pyruvate dehydrogenase E1 component: aceE (KVY00_01375); dihydrolipoyl dehydrogenase: lpdA; pyruvate dehydrogenase E2 component (dihydrolipoyllysine-residue acetyltransferase): sucB (KVY00_01175), KVY00_08635.
Butanoyl-CoA => Crotonoyl-CoA. Butanoyl-CoA + FAD <=> FADH2 + Crotonoyl-CoA (R01175, EC 1.3.3.6). Catalysed by acyl-CoA oxidase: KVY00_12475.
(S)-3-Hydroxybutanoyl-CoA <=> Acetoacetyl-CoA. (S)-3-Hydroxybutanoyl-CoA + NADP+ <=> Acetoacetyl-CoA + NADPH + H+ (R01976, EC 1.1.1.157). Catalysed by 3-hydroxybutyryl-CoA dehydrogenase: KVY00_02170.
2-Oxoglutarate => Succinyl-CoA. 2-Oxoglutarate + CoA + NAD+ <=> Succinyl-CoA + CO2 + NADH + H+ (R08549, EC 1.2.1.105). Catalysed by dihydrolipoyl dehydrogenase: lpdA; multifunctional 2-oxoglutarate metabolism enzyme: KVY00_04445.
alpha-D-Glucose 6-phosphate <=> beta-D-Fructose 6-phosphate (R02740, EC 5.3.1.9). Catalysed by glucose-6-phosphate isomerase: KVY00_00725.
L-Serine => Ammonia + Pyruvate. L-Serine <=> Pyruvate + Ammonia (R00220, EC 4.3.1.19). Catalysed by threonine dehydratase: ilvA (KVY00_11325).
Formate => CO2. Formate + NAD+ <=> H+ + CO2 + NADH (R00519, EC 1.17.1.9). Catalysed by formate dehydrogenase major subunit: KVY00_05210; formate dehydrogenase iron-sulfur subunit: KVY00_05205.
D-Gluconic acid => 6-Phospho-D-gluconate. ATP + D-Gluconic acid <=> ADP + 6-Phospho-D-gluconate (R01737, EC 2.7.1.12). Catalysed by gluconokinase: KVY00_11590.
Formaldehyde => Formate. Formaldehyde + NAD+ + H2O <=> Formate + NADH + H+ (R00604, EC 1.2.1.46). Catalysed by glutathione-independent formaldehyde dehydrogenase: fdhA (KVY00_05240).
Formaldehyde => Formate. S-(Hydroxymethyl)glutathione + NAD+ <=> S-Formylglutathione + NADH + H+ (R06983, EC 1.1.1.284). Catalysed by S-(hydroxymethyl)glutathione dehydrogenase / alcohol dehydrogenase: KVY00_11535, KVY00_12250.
Formamide => Formate + Ammonia. Formamide + H2O <=> Formate + Ammonia (R00524, EC 3.5.1.49). Catalysed by formamidase: KVY00_11025.
Links beta-D-Glucose and D-Glucono-1,5-lactone. beta-D-Glucose + NAD+ <=> D-Glucono-1,5-lactone + NADH + H+ (R01520, EC 1.1.1.47). Catalysed by glucose 1-dehydrogenase: KVY00_12295.
Links beta-D-Glucose and D-Glucono-1,5-lactone. beta-D-Glucose + NADP+ <=> D-Glucono-1,5-lactone + NADPH + H+ (R01521, EC 1.1.1.47). Catalysed by glucose 1-dehydrogenase: KVY00_12295.

[Modules complete in this genome]
Serine biosynthesis, glycerate-3P => serine (M00020)
Cysteine biosynthesis, serine => cysteine (M00021)
Citrate cycle, first carbon oxidation, oxaloacetate => 2-oxoglutarate (M00010)
Citrate cycle, second carbon oxidation, 2-oxoglutarate => oxaloacetate (M00011)
Glyoxylate cycle (M00012)
Glycolysis, core module involving three-carbon compounds (M00002)
Pentose phosphate pathway (Pentose phosphate cycle) (M00004)
PRPP biosynthesis, ribose-5P => PRPP (M00005)
Pentose phosphate pathway, oxidative phase, glucose-6P => ribulose-5P (M00006)
Glycolysis (Embden-Meyerhof pathway), glucose => pyruvate (M00001)
Pentose phosphate pathway, non-oxidative phase, fructose-6P => ribose-5P (M00007)
Citrate cycle (TCA cycle, Krebs cycle) (M00009)
Phosphate acetyltransferase-acetate kinase pathway, acetyl-CoA => acetate (M00579)
Pyruvate oxidation, pyruvate => acetyl-CoA (M00307)
Methylcitrate cycle (M00982)
